AGORA2 Streptococcus agalactiae FSL S3 001: Purine synthesis
Organism: Streptococcus agalactiae FSL S3 001
11 reactions and 11 genes.

1. adenylsuccinate lyase (ADSL1r), EC 4.3.2.2
   N6-(1,2-Dicarboxyethyl)-AMP <=> AMP + Fumarate  (cytosol)
   Genes: (WP_000572887.1 or SAG0047_RS118170) or (SAG0047_RS118170 or WP_000572887.1)
   Rhea 16856; KEGG R01083; MetaNetX MNXR95493

2. adenylosuccinate lyase (ADSL2r), EC 4.3.2.2
   (S)-2-[5-Amino-1-(5-phospho-D-ribosyl)imidazole-4-carboxamido]succinate <=> 5-Amino-1-(5-Phospho-D-ribosyl)imidazole-4-carboxamide + Fumarate  (cytosol)
   Genes: (WP_000572887.1 or SAG0047_RS118170) or (WP_000572887.1 or SAG0047_RS118170)
   MetaNetX MNXR95494

3. Phosphoribosylaminoimidazolecarboxamide Formyltransferase (AICART), EC 2.1.2.3
   10-Formyltetrahydrofolate + 5-Amino-1-(5-Phospho-D-ribosyl)imidazole-4-carboxamide <=> 5-Formamido-1-(5-phospho-D-ribosyl)imidazole-4-carboxamide + 5,6,7,8-Tetrahydrofolate  (cytosol)
   Genes: 1154805.3.554_12.peg
   Rhea 22195; KEGG R04560; MetaNetX MNXR95639

4. IMP Cyclohydrolase (IMPC), EC 2.1.2.3, 3.5.4.10
   H2O + IMP <=> 5-Formamido-1-(5-phospho-D-ribosyl)imidazole-4-carboxamide  (cytosol)
   Genes: 1154805.3.554_12.peg
   Rhea 18448; KEGG R01127; MetaNetX MNXR100783

5. Glutamine Phosphoribosyldiphosphate Amidotransferase (GLUPRT), EC 2.4.2.14
   L-glutamine + H2O + 5-Phospho-alpha-D-ribose 1-diphosphate => L-glutamate + Diphosphate + 5-Phospho-beta-D-ribosylamine  (cytosol)
   Genes: 1154805.3.558.peg
   Rhea 14908; KEGG R01072; MetaNetX MNXR100287

6. phosphoribosylglycinamide synthetase (PRAGS), EC 6.3.4.13
   ATP + Glycine + 5-Phospho-beta-D-ribosylamine => ADP + N1-(5-Phospho-D-ribosyl)glycinamide + H+ + phosphate  (cytosol)
   Genes: 1154805.3.541.peg
   MetaNetX MNXR69784

7. phosphoribosylglycinamide formyltransferase, irreversible (GARFTi), EC 2.1.2.2
   10-Formyltetrahydrofolate + N1-(5-Phospho-D-ribosyl)glycinamide => N2-Formyl-N1-(5-phospho-D-ribosyl)glycinamide + H+ + 5,6,7,8-Tetrahydrofolate  (cytosol)
   Genes: 1154805.3.556_3.peg
   MetaNetX MNXR2551

8. Phosphoribosylformylglycinamidine Synthase (PRFGS), EC 6.3.5.3
   ATP + N2-Formyl-N1-(5-phospho-D-ribosyl)glycinamide + L-glutamine + H2O => ADP + 2-(Formamido)-N1-(5-phospho-D-ribosyl)acetamidine + L-glutamate + H+ + phosphate  (cytosol)
   Genes: 1154805.3.559_5_6.peg or 1154805.3.559_5_6.peg
   MetaNetX MNXR103165

9. phosphoribosylaminoimidazole synthase (PRAIS), EC 6.3.3.1
   ATP + 2-(Formamido)-N1-(5-phospho-D-ribosyl)acetamidine => ADP + 5-amino-1-(5-phospho-D-ribosyl)imidazole + 2 H+ + phosphate  (cytosol)
   Genes: 1154805.3.557_8.peg
   MetaNetX MNXR103157

10. Phosphoribosylaminoimidazole carboxylase (AIRC4), EC 4.1.1.21
   5-amino-1-(5-phospho-D-ribosyl)imidazole + ATP + Bicarbonate => 5-amino-1-(5-phospho-D-ribosyl)imidazole-4-carboxylate + ADP + H+ + phosphate  (cytosol)
   Genes: 1154805.3.539_9.peg or 1154805.3.540_22.peg
   MetaNetX MNXR79878

11. phosphoribosylaminoimidazolesuccinocarboxamide synthase (PRASCSi), EC 6.3.2.6
   5-amino-1-(5-phospho-D-ribosyl)imidazole-4-carboxylate + L-aspartate + ATP => (S)-2-[5-Amino-1-(5-phospho-D-ribosyl)imidazole-4-carboxamido]succinate + ADP + H+ + phosphate  (cytosol)
   Genes: 1154805.3.560_10.peg
   MetaNetX MNXR103158

Genes: WP_000572887.1, SAG0047_RS118170, 1154805.3.554_12.peg, 1154805.3.539_9.peg, 1154805.3.540_22.peg, 1154805.3.556_3.peg, 1154805.3.558.peg, 1154805.3.541.peg, 1154805.3.557_8.peg, 1154805.3.560_10.peg, 1154805.3.559_5_6.peg